Exchange and demand reactions in an organism or community that the file does not name
Subsystem of E_coli_H10407 (behzadk/ParaGEM), a genome-scale metabolic model of an organism or community that the file does not name. It holds 332 reactions.

Boundary reactions, extracellular space, both ways: (R)-Propane-1,2-diol; (S)-Propane-1,2-diol; D-Glucose; H2O; 1,4-alpha-D-glucan; 2',3'-Cyclic AMP; 2',3'-Cyclic CMP; 2',3'-Cyclic GMP; 2',3'-Cyclic UMP; 2,3-diaminopropionate; Meso-2,6-Diaminoheptanedioate; H+; 2-Phosphoglycolate; D-Glycerate 2-phosphate; 3,4-Dihydroxybenzoate; 3,4-Dihydroxyphenylacetaldehyde; L-Leucine; 3'-AMP; 3'-cmp; 3'-GMP; 3 Hydroxyphenylacetic acid; 3-Hydroxypropanoate; L-alanine-D-glutamate-meso-2,6-diaminoheptanedioate; 3-Phospho-D-glycerate; 3'-UMP; 4-Hydroxybenzoate; 4-Hydroxyphenylacetaldehyde; L-Alanine; 4-Hydroxy-L-threonine; Chloride; L-alanine-D-glutamate-meso-2,6-diaminoheptanedioate-D-alanine; 5-Dehydro-D-gluconate; 5-Methylthio-D-ribose; L-Arabinose; 4-Aminobutanoate; Acetoacetate; Acetaldehyde; N-Acetyl-D-galactosamine 1-phosphate; N-Acetyl-D-galactosamine; N-Acetyl-D-glucosamine 1-phosphate; N-Acetyl-D-glucosamine; Acetate; Choline; N-Acetyl-D-mannosamine; N-Acetylmuramate; N-Acetylneuraminate; 4-Amino-4-deoxy-L-arabinose modified core oligosaccharide lipid A; Cis-Aconitate; Phosphate; O-Acetyl-L-serine; Adenosine; Inosine; Ammonium; Adenine; Agmatine; 2-Oxoglutarate; L-Malate; D-Alanyl-D-alanine; L-Asparagine; L-Cysteine; D-Alanine; L-Glutamine; Glycine; L-Serine; L-Threonine; L-Arginine; D-Allose; Allantoin; AMP; Cys-Gly; Maltose; Maltotriose; N-Acetyl-D-glucosamine(anhydrous)N-Acetylmuramic acid; D Arabinose; Fe3+; Arbutin; L-Lysine; Ornithine; L-Ascorbate; L-Aspartate; L-Phenylalanine; Arsenite; Arsenate; Potassium; L-Proline; Beta-Alanine; Cellobiose; Methanol; Alpha Methyl D glucoside; Beta Methylglucoside; Butanesulfonate; Butyrate (n-C4:0); Benzoate; Calcium; 1,5-Diaminopentane; Choline sulfate; N,N'-diacetylchitobiose; Citrate; Magnesium; Mn2+; Co2+; Zinc; Succinate; Formate; Cold adapted KDO(2)-lipid (A); Oxalate; CMP; CO2; Core oligosaccharide lipid A; Core oligosaccharide lipid A diphosphate; L-Carnitine; Cytosine; Crotonobetaine; Cu2+; Cu+; Hydrogen cyanide; Cyanate; O2; D-Cysteine; L-Glutamate; Cytidine; Deoxyadenosine; Deoxyinosine; DAMP; Decanoate (n-C10:0); DCMP; Deoxycytidine; Dodecanoate (n-C12:0); 2-Dehydro-3-deoxy-D-gluconate; DGMP; Deoxyguanosine; Dihydroxyacetone; DIMP; D-Lactate; Dimethyl sulfide; Dimethyl sulfoxide; Dopamine; Deoxyribose; D-Serine; DTMP; DUMP; Deoxyuridine; (enterobacterial common antigen)x4 core oligosaccharide lipid A; Phosphoethanolamine KDO(2)-lipid (A); D-Galacturonate; Hexadecanoate (n-C16:0); Hexadecenoate (n-C16:1); Octadecanoate (n-C18:0); Octadecenoate (n-C18:1); Tetradecanoate (n-C14:0).
Boundary reactions, extracellular space, both ways: Ethanolamine; Ethanesulfonate; Ethanol; H2; D-Fructose 6-phosphate; Formaldehyde; Fe2+; Fe(III)dicitrate; Ferric 2,3-dihydroxybenzoylserine; Enterochelin; Fe-enterobactin; Ferroxamine; Ferroxamine minus Fe(3); Formamide; D-Fructose; Fructoselysine; D-Fructuronate; L-Fucose; Fumarate; D-Glucose 1-phosphate; Sn-Glycero-3-phosphocholine; Sn-Glycero-3-phosphoethanolamine; Glycerophosphoglycerol; Sn-Glycero-3-phospho-1-inositol; Glycerophosphoserine; D-Glucose 6-phosphate; Alpha-D-Galactose 1-phosphate; D-Galactose; Beta D-Galactose; L-Galactonate; D-Galactonate; D-Galactarate; Galactitol; D-Glucosamine 6-phosphate; D-Glucosamine; GDP; Reduced glutathione; D-Gluconate; D Gluconate; D-Glucarate; D-Glucuronate 1-phosphate; D-Glucuronate; D-Glutamate; Glycerol 3-phosphate; D-Glyceraldehyde; Glycine betaine; Glycerol 2-phosphate; (R)-Glycerate; Glycolate; Glycerol; GMP; Guanosine; Hydrogen peroxide; GTP; Guanine; Hydrogen sulfide; 3-hydroxycinnamic acid; L-Histidine; L-Homoserine; 4-Hydroxyphenylacetate; 3-(3-hydroxy-phenyl)propionate; Hydroquinone; Hypoxanthine; Hexanoate (n-C6:0); Taurine; Isocitrate; L-Idonate; L-Isoleucine; IMP; Indole; Myo-Inositol; Isethionic acid; KDO(2)-lipid IV(A); Lactose; L-alanine-D-glutamate; L-alanine-L-glutamate; KDO(2)-lipid (A); Hepta-acylated core oligosaccharide lipid A (E. coli); Hepta-acylated KDO(2)-lipid (A); Lipoate; L-Lactate; L-Lyxose; D-Malate; Maltohexaose; Maltopentaose; Maltotetraose; D-Mannose 6-phosphate; D-Mannose; 2(alpha-D-Mannosyl)-D-glycerate; Melibiose; L-Methionine; L-Methionine Sulfoxide; L-methionine-R-sulfoxide; Myo-Inositol hexakisphosphate; D-Mannitol; Molybdate; Undecaprenyl-diphospho-N-acetylmuramoyl-(N-acetylglucosamine)-L-ala-D-glu-meso-2,6-diaminopimeloyl-D-ala-D-ala; Methanesulfonate; Nitrous oxide; Nicotinate; NMN; Nitrite; UMP; N Ribosylnicotinamide C11H15N2O5; Nitrate; Nitric oxide; Uridine; Oxaloacetate; Octanoate (n-C8:0); Orotate; Phenylacetaldehyde; Phenylacetic acid; Phenethylamine; (R)-Pantothenate; Propanal; Propionate (n-C3:0); Phenylpropanoate; Phosphonate; L-Prolinylglycine; Psicoselysine; O-Phospho-L-serine; Putrescine; Pyridoxamine; Pyridoxine; Pyridoxal; Pyruvate; Quinate; UDPglucose; Sulfate; Urate; L-Tryptophan; L-Tyrosine; L-Valine; Alpha-D-Ribose 5-phosphate; Raffinose; Ribitol; Spermidine; Thiocyanate; UDPgalactose; Urea; D-Ribose; L-Rhamnose; Salmochelin-S4-Fe-III; Salmochelin-S4; D-Sorbitol; Shikimate; Sulfite; Sulfur; Sucrose; Sulfoacetate.
Boundary reactions, extracellular space, both ways: D-Tagatose; D-tartrate; L-tartrate; Tetrathionate; Thiamin; Thymidine; Thymine; L-Threonine O-3-phosphate; Trimethylamine; Trimethylamine N-oxide; Toluene; Trehalose; Thiosulfate; Tetradecenoate (n-C14:1); Tyramine; Phosphotyrosine; UDP-N-acetyl-D-glucosamine; UDP-N-acetyl-D-galactosamine; UDP-D-glucuronate; Uracil; Xanthine; Xanthosine 5'-phosphate; Xanthosine; D-Xylose; L-Xylulose.
Boundary reactions, cytosol, leaves the system: 2-Octaprenyl-6-hydroxyphenol; P-Cresol; 4-Hydroxy-benzyl alcohol; 5'-deoxyribose; Bis-molybdopterin guanine dinucleotide; 4-hydroxy-5-methyl-3(2H)-furanone; Lipoate (protein bound).